Cardiolipin Biosynthesis CL(18:0/20:2(11Z,14Z)/18:2(9Z,12Z)/18:2(9Z,12Z)) (SMP0213056)

Organism: Homo sapiens
Category: Metabolite Pathway / Metabolic

Description:
Cardiolipin (CL) is an important component of the inner mitochondrial membrane where it constitutes about 20% of the total lipid composition. It is essential for the optimal function of numerous enzymes that are involved in mitochondrial energy metabolism (Wikipedia). Cardiolipin biosynthesis occurs mainly in the mitochondria, but there also exists an alternative synthesis route for CDP-diacylglycerol that takes place in the endoplasmic reticulum. This second route may supplement this pathway. All membrane-localized enzymes are coloured dark green in the image. First, dihydroxyacetone phosphate (or glycerone phosphate) from glycolysis is used by the cytosolic enzyme glycerol-3-phosphate dehydrogenase [NAD(+)] to synthesize sn-glycerol 3-phosphate. Second, the mitochondrial outer membrane enzyme glycerol-3-phosphate acyltransferase esterifies an acyl-group to the sn-1 position of sn-glycerol 3-phosphate to form 1-acyl-sn-glycerol 3-phosphate (lysophosphatidic acid or LPA). Third, the enzyme 1-acyl-sn-glycerol-3-phosphate acyltransferase converts LPA into phosphatidic acid (PA or 1,2-diacyl-sn-glycerol 3-phosphate) by esterifying an acyl-group to the sn-2 position of the glycerol backbone. PA is then transferred to the inner mitochondrial membrane to continue cardiolipin synthesis. Fourth, magnesium-dependent phosphatidate cytidylyltransferase catalyzes the conversion of PA into CDP-diacylglycerol. Fifth, CDP-diacylglycerol--glycerol-3-phosphate 3-phosphatidyltransferase synthesizes phosphatidylglycerophosphate (PGP). Sixth, phosphatidylglycerophosphatase and protein-tyrosine phosphatase dephosphorylates PGP to form phosphatidylglycerol (PG). Last, cardiolipin synthase catalyzes the synthesis of cardiolipin by transferring a phosphatidyl group from a second CDP-diacylglycerol to PG. It requires a divalent metal cation cofactor.

Reactions among these elements:
1. Dihydroxyacetone phosphate + NADH => Glycerol 3-phosphate + NAD; catalysed by Glycerol-3-phosphate dehydrogenase [NAD(+)], cytoplasmic (GPD1)
2. LysoPA(18:0/0:0) + Eicosadienoyl-CoA => Coenzyme A + PA(18:0/20:2(11Z,14Z)); catalysed by 1-Acyl-sn-glycerol-3-phosphate acyltransferase epsilon

Proteins:
Glycerol-3-phosphate dehydrogenase [NAD(+)], cytoplasmic (GPD1, P21695); 1-Acyl-sn-glycerol-3-phosphate acyltransferase epsilon (AGPAT5, Q9NUQ2); Phosphatidate cytidylyltransferase 2 (CDS2, O95674); CDP-diacylglycerol--glycerol-3-phosphate 3-phosphatidyltransferase, mitochondrial (PGS1, Q32NB8); Phosphatidylglycerophosphatase and protein-tyrosine phosphatase 1 (PTPMT1, Q8WUK0); Cardiolipin synthase (CRLS1, Q9UJA2); Glycerol-3-phosphate acyltransferase

Genes in the diagram:
GPAM

Metabolites:
CDP-DG(18:2(9Z,12Z)/18:2(9Z,12Z)); Coenzyme A; Cytidine monophosphate; Cytidine triphosphate; Dihydroxyacetone phosphate; Eicosadienoyl-CoA; Glycerol 3-phosphate; Heptadecanoyl-CoA; Hydrogen Ion; LysoPA(18:0/0:0); NAD; NADH; PA(18:0/20:2(11Z,14Z)); PG(16:0/16:0); Phosphate; Pyrophosphate; Water

References:
PMID 16678169, PMID 21173190, PMID 22409430, PMID 18238778, PMID 16460752, PMID 24549054, PMID 7772607, PMID 14702039, PMID 17974005